# Lipoic acid metabolism - Candidatus Bathyarchaeota archaeon BA1
KEGG pathway barc00785
Organism: Candidatus Bathyarchaeota archaeon BA1 (Prokaryotes > Archaea > Bathyarchaeota > unclassified Bathyarchaeota)
Genes are placed on KEGG's reference pathway by orthology. The organism may not use every step.
Only part of this genome's gene assignments is listed here.
Class: Metabolism > Metabolism of cofactors and vitamins

Glycine cleavage system (module M00621, partly present)
1) Glycine + Lipoylprotein <=> [Protein]-S8-aminomethyldihydrolipoyllysine + CO2 (R03425, EC 1.4.4.2). Catalysed by glycine cleavage system P protein (glycine dehydrogenase) subunit 1: AOA65_0692, AOA65_1022; glycine cleavage system P protein (glycine dehydrogenase) subunit 2: glyA_1 (AOA65_0690).
2) [Protein]-S8-aminomethyldihydrolipoyllysine + Tetrahydrofolate <=> Dihydrolipoylprotein + 5,10-Methylenetetrahydrofolate + Ammonia (R04125, EC 2.1.2.10). Catalysed by glycine cleavage system T protein (aminomethyltransferase): gcvT (AOA65_2312).
3) Dihydrolipoylprotein <=> Lipoylprotein. Reaction R03815.
4) From the substrate of step 2: Glycine + Tetrahydrofolate => Ammonia + 5,10-Methylenetetrahydrofolate. Glycine + Tetrahydrofolate + NAD+ <=> 5,10-Methylenetetrahydrofolate + Ammonia + CO2 + NADH + H+ (R01221, EC 1.4.1.27). Catalysed by glycine cleavage system P protein (glycine dehydrogenase) subunit 1: AOA65_0692, AOA65_1022; glycine cleavage system P protein (glycine dehydrogenase) subunit 2: glyA_1; glycine cleavage system T protein (aminomethyltransferase): gcvT; glycine cleavage system H protein: AOA65_1543.

Further reactions
- [Dihydrolipoyllysine-residue acetyltransferase] S-acetyldihydrolipoyllysine => Acetyl-CoA + Enzyme N6-(dihydrolipoyl)lysine. Acetyl-CoA + Enzyme N6-(dihydrolipoyl)lysine <=> CoA + [Dihydrolipoyllysine-residue acetyltransferase] S-acetyldihydrolipoyllysine (R02569, EC 2.3.1.12). Catalysed by pyruvate dehydrogenase E2 component (dihydrolipoyllysine-residue acetyltransferase): AOA65_0858.
- [Glycine cleavage system H]-N6-octanoyl-L-lysine <=> Dihydrolipoylprotein (R12691). Catalysed by lipoyl synthase: AOA65_1547.
- (R)-Lipoate => Lipoyl-AMP. ATP + (R)-Lipoate <=> Diphosphate + Lipoyl-AMP (R07770, EC 6.3.1.20). Catalysed by lipoate---protein ligase: lplA_1 (AOA65_1168), lplA_2 (AOA65_2202).
- Octanoic acid => [Lipoyl-carrier protein E2]-N6-octanoyl-L-lysine. ATP + Octanoic acid + Lipoyl-carrier protein E2 <=> [Lipoyl-carrier protein E2]-N6-octanoyl-L-lysine + AMP + Diphosphate (R12429, EC 6.3.1.20). Catalysed by lipoate---protein ligase: lplA_1, lplA_2.
- (R)-Lipoate => Lipoylprotein. ATP + (R)-Lipoate + Glycine cleavage system H <=> Lipoylprotein + AMP + Diphosphate (R12433, EC 6.3.1.20). Catalysed by lipoate---protein ligase: lplA_1, lplA_2.
- Dihydrolipoate => Dihydrolipoyl-AMP. ATP + Dihydrolipoate <=> Dihydrolipoyl-AMP + Diphosphate (R12434). Catalysed by lipoate---protein ligase: lplA_1, lplA_2.
- (R)-Lipoate => Enzyme N6-(lipoyl)lysine. ATP + (R)-Lipoate + Lipoyl-carrier protein E2 <=> Enzyme N6-(lipoyl)lysine + AMP + Diphosphate (R12449, EC 6.3.1.20). Catalysed by lipoate---protein ligase: lplA_1, lplA_2.

Modules complete in this genome
- Pyruvate oxidation, pyruvate => acetyl-CoA (M00307)
